One subsystem of AGORA2 Enterococcus faecalis TX2134, a genome-scale metabolic model of Enterococcus faecalis TX2134, version 2.01: 142 reactions and 22 genes (part 2 of 2).

- CDP-1,2-ditetradec-7-enoylglycerol + Glycerol 3-phosphate → CMP + proton + Phosphatidylglycerophosphate (ditetradec-7-enoyl, n-C14:1) in the cytosol. Phosphatidylglycerol synthase (n-C14:1) (EC 2.7.8.5), encoded by 749518.3.peg.2086. MetaNetX MNXR69694.
- 1-tetradec-7-enoyl-sn-glycerol 3-phosphate + Water → Glycerol 3-phosphate + proton + tetradecenoate (n-C14:1) in the cytosol. Lysophospholipase L1 (2-acylglycerophosphotidate, n-C14:1) (EC 3.1.1.5), encoded by 749518.3.peg.1816. MetaNetX MNXR69333.
- Glycerol 3-phosphate + Palmitoyl-ACP (n-C16:0ACP) → 1-hexadecanoyl-sn-glycerol 3-phosphate + acyl carrier protein in the cytosol. glycerol-3-phosphate acyltransferase (C16:0) (EC 2.3.1.15), encoded by 749518.3.peg.2123 and 749518.3.peg.453. MetaNetX MNXR69067.
- 1-hexadecanoyl-sn-glycerol 3-phosphate + Palmitoyl-ACP (n-C16:0ACP) → acyl carrier protein + 1,2-dihexadecanoyl-sn-glycerol 3-phosphate in the cytosol. 1-hexadecanoyl-sn-glycerol 3-phosphate O-acyltransferase (n-C16:0) (EC 2.3.1.51), encoded by 749518.3.peg.2371. MetaNetX MNXR81583.
- 1-hexadecanoyl-sn-glycerol 3-phosphate + Water → Glycerol 3-phosphate + proton + Hexadecanoate (n-C16:0) in the cytosol. Lysophospholipase L1 (2-acylglycerophosphotidate, n-C16:0) (EC 3.1.1.5), encoded by 749518.3.peg.1816. MetaNetX MNXR69334.
- Glycerol 3-phosphate + cis-hexadec-9-enoyl-[acyl-carrier protein] (n-C16:1) → 1-hexadec-9-enoyl-sn-glycerol 3-phosphate + acyl carrier protein in the cytosol. glycerol-3-phosphate acyltransferase (C16:1) (EC 2.3.1.15), encoded by 749518.3.peg.2123 and 749518.3.peg.453. MetaNetX MNXR82925.
- 1-hexadec-9-enoyl-sn-glycerol 3-phosphate + cis-hexadec-9-enoyl-[acyl-carrier protein] (n-C16:1) → acyl carrier protein + 1,2-dihexadec-9-enoyl-sn-glycerol 3-phosphate in the cytosol. 1-hexadec-7-enoyl-sn-glycerol 3-phosphate O-acyltransferase (n-C16:1) (EC 2.3.1.51), encoded by 749518.3.peg.2371. MetaNetX MNXR81585.
- CTP + proton + 1,2-dihexadec-9-enoyl-sn-glycerol 3-phosphate → CDP-1,2-dihexadec-9-enoylglycerol + Diphosphate in the cytosol. CDP-diacylglycerol synthetase (n-C16:1) (EC 2.7.7.41), encoded by 749518.3.peg.2227. MetaNetX MNXR68652.
- CDP-1,2-dihexadec-9-enoylglycerol + Glycerol 3-phosphate → CMP + proton + Phosphatidylglycerophosphate (dihexadec-9-enoyl, n-C16:1) in the cytosol. Phosphatidylglycerol synthase (n-C16:1) (EC 2.7.8.5), encoded by 749518.3.peg.2086. MetaNetX MNXR69697.
- 1-hexadec-9-enoyl-sn-glycerol 3-phosphate + Water → Glycerol 3-phosphate + proton + Hexadecenoate (n-C16:1) in the cytosol. Lysophospholipase L1 (2-acylglycerophosphotidate, n-C16:1) (EC 3.1.1.5), encoded by 749518.3.peg.1816. MetaNetX MNXR80380.
- Glycerol 3-phosphate + Octadecanoyl-ACP (n-C18:0ACP) → 1-octadecanoyl-sn-glycerol 3-phosphate + acyl carrier protein in the cytosol. glycerol-3-phosphate acyltransferase (C18:0) (EC 2.3.1.15), encoded by 749518.3.peg.2123 and 749518.3.peg.453. MetaNetX MNXR82926.
- 1-octadecanoyl-sn-glycerol 3-phosphate + Octadecanoyl-ACP (n-C18:0ACP) → acyl carrier protein + 1,2-dioctadecanoyl-sn-glycerol 3-phosphate in the cytosol. 1-octadecanoyl-sn-glycerol 3-phosphate O-acyltransferase (n-C18:0) (EC 2.3.1.51), encoded by 749518.3.peg.2371. MetaNetX MNXR81586.
- 1-octadecanoyl-sn-glycerol 3-phosphate + Water → Glycerol 3-phosphate + proton + octadecanoate (n-C18:0) in the cytosol. Lysophospholipase L1 (2-acylglycerophosphotidate, n-C18:0) (EC 3.1.1.5), encoded by 749518.3.peg.1816. MetaNetX MNXR69336.
- Glycerol 3-phosphate + cis-octadec-11-enoyl-[acyl-carrier protein] (n-C18:1) → 1-octadec-11-enoyl-sn-glycerol 3-phosphate + acyl carrier protein in the cytosol. glycerol-3-phosphate acyltransferase (C18:1) (EC 2.3.1.15), encoded by 749518.3.peg.2123 and 749518.3.peg.453. MetaNetX MNXR82928.
- 1-octadec-11-enoyl-sn-glycerol 3-phosphate + cis-octadec-11-enoyl-[acyl-carrier protein] (n-C18:1) → acyl carrier protein + 1,2-dioctadec-11-enoyl-sn-glycerol 3-phosphate in the cytosol. 1-octadec-7-enoyl-sn-glycerol 3-phosphate O-acyltransferase (n-C18:1) (EC 2.3.1.51), encoded by 749518.3.peg.2371. MetaNetX MNXR81588.
- CTP + proton + 1,2-dioctadec-11-enoyl-sn-glycerol 3-phosphate → CDP-1,2-dioctadec-11-enoylglycerol + Diphosphate in the cytosol. CDP-diacylglycerol synthetase (n-C18:1) (EC 2.7.7.41), encoded by 749518.3.peg.2227. MetaNetX MNXR68654.
- CDP-1,2-dioctadec-11-enoylglycerol + Glycerol 3-phosphate → CMP + proton + Phosphatidylglycerophosphate (dioctadec-11-enoyl, n-C18:1) in the cytosol. Phosphatidylglycerol synthase (n-C18:1) (EC 2.7.8.5), encoded by 749518.3.peg.2086. MetaNetX MNXR69699.
- 1-octadec-11-enoyl-sn-glycerol 3-phosphate + Water → Glycerol 3-phosphate + proton + octadecenoate (n-C18:1) in the cytosol. Lysophospholipase L1 (2-acylglycerophosphotidate, n-C18:1) (EC 3.1.1.5), encoded by 749518.3.peg.1816. MetaNetX MNXR69337.
- CTP + Glycerol 3-phosphate + proton → CDPglycerol + Diphosphate in the cytosol. glycerol-3-phosphate cytidylyltransferase (EC 2.7.7.39), encoded by 749518.3.peg.1595. MetaNetX MNXR99874.
- Glycerol 3-phosphate + Nicotinamide adenine dinucleotide ⇌ Dihydroxyacetone phosphate + proton + Nicotinamide adenine dinucleotide - reduced in the cytosol. Glycerol-3-Phosphate Dehydrogenase (NAD) (EC 1.1.1.94), encoded by 749518.3.peg.1305. MetaNetX MNXR2438.
- Dihydroxyacetone phosphate + Water → glycerone + hydrogenphosphate in the cytosol. Alkaline Phosphatase (EC 3.1.3.1), encoded by 749518.3.peg.615. MetaNetX MNXR662.
- Glycerol 3-phosphate + Nicotinamide adenine dinucleotide phosphate → Dihydroxyacetone phosphate + proton + Nicotinamide adenine dinucleotide phosphate - reduced in the cytosol. glycerol-3-phosphate dehydrogenase (NADP) (EC 1.1.1.94), encoded by 749518.3.peg.1305. Rhea 11099; KEGG R00844; MetaNetX MNXR99877.
- Glycerol 3-phosphate + O2 → Dihydroxyacetone phosphate + Hydrogen peroxide in the cytosol. glycerol 3 phosphate oxidase (EC 1.1.3.21), encoded by 749518.3.peg.1152. MetaNetX MNXR14674.
- 1,2-Diacyl-sn-glycerol (didodecanoyl, n-C12:0) + ATP → ADP + proton + 1,2-didodecanoyl-sn-glycerol 3-phosphate in the cytosol. diacylglycerol kinase (n-C12:0) (EC 2.7.1.107), encoded by 749518.3.peg.2584. MetaNetX MNXR94179.
- 1,2-Diacyl-sn-glycerol (ditetradecanoyl, n-C14:0) + ATP → ADP + proton + 1,2-ditetradecanoyl-sn-glycerol 3-phosphate in the cytosol. diacylglycerol kinase (n-C14:0) (EC 2.7.1.107), encoded by 749518.3.peg.2584. MetaNetX MNXR94180.
- 1,2-Diacyl-sn-glycerol (ditetradec-7-enoyl, n-C14:1) + ATP → ADP + proton + 1,2-ditetradec-7-enoyl-sn-glycerol 3-phosphate in the cytosol. diacylglycerol kinase (n-C14:1) (EC 2.7.1.107), encoded by 749518.3.peg.2584. MetaNetX MNXR94181.
- 1,2-Diacyl-sn-glycerol (dihexadecanoyl, n-C16:0) + ATP → ADP + proton + 1,2-dihexadecanoyl-sn-glycerol 3-phosphate in the cytosol. diacylglycerol kinase (n-C16:0) (EC 2.7.1.107), encoded by 749518.3.peg.2584. MetaNetX MNXR82117.
- 1,2-Diacyl-sn-glycerol (dihexadec-9-enoyl, n-C16:1) + ATP → ADP + proton + 1,2-dihexadec-9-enoyl-sn-glycerol 3-phosphate in the cytosol. diacylglycerol kinase (n-C16:1) (EC 2.7.1.107), encoded by 749518.3.peg.2584. MetaNetX MNXR94182.
- 1,2-Diacyl-sn-glycerol (dioctadecanoyl, n-C18:0) + ATP → ADP + proton + 1,2-dioctadecanoyl-sn-glycerol 3-phosphate in the cytosol. diacylglycerol kinase (n-C18:0) (EC 2.7.1.107), encoded by 749518.3.peg.2584. MetaNetX MNXR94183.
- 1,2-Diacyl-sn-glycerol (dioctadec-11-enoyl, n-C18:1) + ATP → ADP + proton + 1,2-dioctadec-11-enoyl-sn-glycerol 3-phosphate in the cytosol. diacylglycerol kinase (n-C18:1) (EC 2.7.1.107), encoded by 749518.3.peg.2584. MetaNetX MNXR94184.
- sn-Glycero-3-phosphocholine + Water → Choline + Glycerol 3-phosphate + proton in the cytosol. Glycerophosphodiester Phosphodiesterase (Glycerophosphocholine) (EC 3.1.4.2, 3.1.4.46), encoded by 749518.3.peg.1175 or 749518.3.peg.1589 or 749518.3.peg.1729. Rhea 16064; KEGG R01030; MetaNetX MNXR100410.
- 1,2-Dianteisoheptadecanoyl-sn-glycerol + ATP → ADP + proton + 1,2-dianteisoheptadecanoyl-sn-glycerol 3-phosphate (14-methyl-hexadecanoyl, anteiso-C17) in the cytosol. anteisoheptadecanoyl-Diacylglycerol kinase (EC 2.7.1.107), encoded by 749518.3.peg.2584. MetaNetX MNXR28711.
- 1,2-Dianteisopentadecanoyl-sn-glycerol + ATP → ADP + proton + 1,2-dianteisopentadecanoyl-sn-glycerol 3-phosphate (12-methyl-tetradecanoyl, anteiso-C15) in the cytosol. anteisopentadecanoyl-Diacylglycerol kinase (EC 2.7.1.107), encoded by 749518.3.peg.2584. MetaNetX MNXR28714.
- 1,2-Diisoheptadecanoyl-sn-glycerol + ATP → ADP + proton + 1,2-diisoheptadecanoyl-sn-glycerol 3-phosphate (15-methyl-hexadecanoyl, iso-C17) in the cytosol. isoheptadecanoyl-Diacylglycerol kinase (EC 2.7.1.107), encoded by 749518.3.peg.2584. MetaNetX MNXR28710.
- 1,2-Diisohexadecanoyl-sn-glycerol + ATP → ADP + proton + 1,2-diisohexadecanoyl-sn-glycerol 3-phosphate (14-methyl-pentadecanoyl, iso-C16) in the cytosol. isohexadecanoyl-Diacylglycerol kinase (EC 2.7.1.107), encoded by 749518.3.peg.2584. MetaNetX MNXR28715.
- 1,2-Diisopentadecanoyl-sn-glycerol + ATP → ADP + proton + 1,2-diisopentadecanoyl-sn-glycerol 3-phosphate (13-methyl-tetradecanoyl, iso-C15) in the cytosol. isopentadecanoyl-Diacylglycerol kinase (EC 2.7.1.107), encoded by 749518.3.peg.2584. MetaNetX MNXR28713.
- 1,2-Diisotetradecanoyl-sn-glycerol + ATP → ADP + proton + 1,2-diisotetradecanoyl-sn-glycerol 3-phosphate (12-methyl-tridecanoyl, iso-C14) in the cytosol. isotetradecanoyl-Diacylglycerol kinase (EC 2.7.1.107), encoded by 749518.3.peg.2584. MetaNetX MNXR28712.
- 1-Acyl-sn-glycero-3-phosphoethanolamine (n-C12:0) + Water → laurate + sn-Glycero-3-phosphoethanolamine + proton in the cytosol. Lysophospholipase L1 (2-acylglycerophosphoethanolamine, n-C12:0) (EC 3.1.1.5), encoded by 749518.3.peg.1816. MetaNetX MNXR94194.
- sn-Glycero-3-phosphoethanolamine + Water → Ethanolamine + Glycerol 3-phosphate + proton in the cytosol. Glycerophosphodiester phosphodiesterase (Glycerophosphoethanolamine) (EC 3.1.4.46), encoded by 749518.3.peg.1175 or 749518.3.peg.1589 or 749518.3.peg.1729. MetaNetX MNXR2803.
- 1-Acyl-sn-glycero-3-phosphoethanolamine (n-C14:0) + Water → sn-Glycero-3-phosphoethanolamine + proton + tetradecanoate (n-C14:0) in the cytosol. Lysophospholipase L1 (2-acylglycerophosphoethanolamine, n-C14:0) (EC 3.1.1.5), encoded by 749518.3.peg.1816. MetaNetX MNXR3277.
- 1-Acyl-sn-glycero-3-phosphoethanolamine (n-C14:1) + Water → sn-Glycero-3-phosphoethanolamine + proton + tetradecenoate (n-C14:1) in the cytosol. Lysophospholipase L1 (2-acylglycerophosphoethanolamine, n-C14:1) (EC 3.1.1.5), encoded by 749518.3.peg.1816. MetaNetX MNXR94195.
- 1-Acyl-sn-glycero-3-phosphoethanolamine (n-C16:0) + Water → sn-Glycero-3-phosphoethanolamine + proton + Hexadecanoate (n-C16:0) in the cytosol. Lysophospholipase L1 (2-acylglycerophosphoethanolamine, n-C16:0) (EC 3.1.1.5), encoded by 749518.3.peg.1816. MetaNetX MNXR3279.
- 1-Acyl-sn-glycero-3-phosphoethanolamine (n-C16:1) + Water → sn-Glycero-3-phosphoethanolamine + proton + Hexadecenoate (n-C16:1) in the cytosol. Lysophospholipase L1 (2-acylglycerophosphoethanolamine, n-C16:1) (EC 3.1.1.5), encoded by 749518.3.peg.1816. MetaNetX MNXR94196.
- 1-Acyl-sn-glycero-3-phosphoethanolamine (n-C18:0) + Water → sn-Glycero-3-phosphoethanolamine + proton + octadecanoate (n-C18:0) in the cytosol. Lysophospholipase L1 (2-acylglycerophosphoethanolamine, n-C18:0) (EC 3.1.1.5), encoded by 749518.3.peg.1816. MetaNetX MNXR80382.
- 1-Acyl-sn-glycero-3-phosphoethanolamine (n-C18:1) + Water → sn-Glycero-3-phosphoethanolamine + proton + octadecenoate (n-C18:1) in the cytosol. Lysophospholipase L1 (2-acylglycerophosphoethanolamine, n-C18:1) (EC 3.1.1.5), encoded by 749518.3.peg.1816. MetaNetX MNXR80383.
- 1-Acyl-sn-glycero-3-phosphoglycerol (n-C12:0) + Water → laurate + Glycerophosphoglycerol + proton in the cytosol. Lysophospholipase L1 (2-acylglycerophosphoglycerol, n-C12:0) (EC 3.1.1.5), encoded by 749518.3.peg.1816. MetaNetX MNXR94197.
- Glycerophosphoglycerol + Water → Glycerol 3-phosphate + Glycerol + proton in the cytosol. Glycerophosphodiester phosphodiesterase (Glycerophosphoglycerol) (EC 3.1.4.46), encoded by 749518.3.peg.1175 or 749518.3.peg.1589 or 749518.3.peg.1729. MetaNetX MNXR69183.
- 1-Acyl-sn-glycero-3-phosphoglycerol (n-C14:0) + Water → Glycerophosphoglycerol + proton + tetradecanoate (n-C14:0) in the cytosol. Lysophospholipase L1 (2-acylglycerophosphoglycerol, n-C14:0) (EC 3.1.1.5), encoded by 749518.3.peg.1816. MetaNetX MNXR94198.
- 1-Acyl-sn-glycero-3-phosphoglycerol (n-C14:1) + Water → Glycerophosphoglycerol + proton + tetradecenoate (n-C14:1) in the cytosol. Lysophospholipase L1 (2-acylglycerophosphoglycerol, n-C14:1) (EC 3.1.1.5), encoded by 749518.3.peg.1816. MetaNetX MNXR94199.
- 1-Acyl-sn-glycero-3-phosphoglycerol (n-C16:0) + Water → Glycerophosphoglycerol + proton + Hexadecanoate (n-C16:0) in the cytosol. Lysophospholipase L1 (2-acylglycerophosphoglycerol, n-C16:0) (EC 3.1.1.5), encoded by 749518.3.peg.1816. MetaNetX MNXR94200.
- 1-Acyl-sn-glycero-3-phosphoglycerol (n-C16:1) + Water → Glycerophosphoglycerol + proton + Hexadecenoate (n-C16:1) in the cytosol. Lysophospholipase L1 (2-acylglycerophosphoglycerol, n-C16:1) (EC 3.1.1.5), encoded by 749518.3.peg.1816. MetaNetX MNXR94201.
- 1-Acyl-sn-glycero-3-phosphoglycerol (n-C18:0) + Water → Glycerophosphoglycerol + proton + octadecanoate (n-C18:0) in the cytosol. Lysophospholipase L1 (2-acylglycerophosphoglycerol, n-C18:0) (EC 3.1.1.5), encoded by 749518.3.peg.1816. MetaNetX MNXR94202.
- 1-Acyl-sn-glycero-3-phosphoglycerol (n-C18:1) + Water → Glycerophosphoglycerol + proton + octadecenoate (n-C18:1) in the cytosol. Lysophospholipase L1 (2-acylglycerophosphoglycerol, n-C18:1) (EC 3.1.1.5), encoded by 749518.3.peg.1816. MetaNetX MNXR69346.
- 2-dodecanoyl-sn-glycerol 3-phosphate + Water → laurate + Glycerol 3-phosphate + 2 proton in the cytosol. Lysophospholipase L2 (2-acylglycerophosphotidate, n-C12:0) (EC 3.1.1.5), encoded by 749518.3.peg.1816. MetaNetX MNXR69347.
- 2-tetradecanoyl-sn-glycerol 3-phosphate + Water → Glycerol 3-phosphate + 2 proton + tetradecanoate (n-C14:0) in the cytosol. Lysophospholipase L2 (2-acylglycerophosphotidate, n-C14:0) (EC 3.1.1.5), encoded by 749518.3.peg.1816. MetaNetX MNXR69348.
- 2-tetradec-7-enoyl-sn-glycerol 3-phosphate + Water → Glycerol 3-phosphate + 2 proton + tetradecenoate (n-C14:1) in the cytosol. Lysophospholipase L2 (2-acylglycerophosphotidate, n-C14:1) (EC 3.1.1.5), encoded by 749518.3.peg.1816. MetaNetX MNXR69349.
- 2-hexadecanoyl-sn-glycerol 3-phosphate + Water → Glycerol 3-phosphate + 2 proton + Hexadecanoate (n-C16:0) in the cytosol. Lysophospholipase L2 (2-acylglycerophosphotidate, n-C16:0) (EC 3.1.1.5), encoded by 749518.3.peg.1816. MetaNetX MNXR83224.
- 2-hexadec-9-enoyl-sn-glycerol 3-phosphate + Water → Glycerol 3-phosphate + 2 proton + Hexadecenoate (n-C16:1) in the cytosol. Lysophospholipase L2 (2-acylglycerophosphotidate, n-C16:1) (EC 3.1.1.5), encoded by 749518.3.peg.1816. MetaNetX MNXR80385.
- 2-octadecanoyl-sn-glycerol 3-phosphate + Water → Glycerol 3-phosphate + 2 proton + octadecanoate (n-C18:0) in the cytosol. Lysophospholipase L2 (2-acylglycerophosphotidate, n-C18:0) (EC 3.1.1.5), encoded by 749518.3.peg.1816. MetaNetX MNXR83225.
- 2-octadec-11-enoyl-sn-glycerol 3-phosphate + Water → Glycerol 3-phosphate + 2 proton + octadecenoate (n-C18:1) in the cytosol. Lysophospholipase L2 (2-acylglycerophosphotidate, n-C18:1) (EC 3.1.1.5), encoded by 749518.3.peg.1816. MetaNetX MNXR69352.
- 2-Acyl-sn-glycero-3-phosphoethanolamine (n-C12:0) + Water → laurate + sn-Glycero-3-phosphoethanolamine + proton in the cytosol. Lysophospholipase L2 (2-acylglycerophosphoethanolamine, n-C12:0) (EC 3.1.1.5), encoded by 749518.3.peg.1816. MetaNetX MNXR94217.
- 2-Acyl-sn-glycero-3-phosphoethanolamine (n-C14:0) + Water → sn-Glycero-3-phosphoethanolamine + proton + tetradecanoate (n-C14:0) in the cytosol. Lysophospholipase L2 (2-acylglycerophosphoethanolamine, n-C14:0) (EC 3.1.1.5), encoded by 749518.3.peg.1816. MetaNetX MNXR3312.
- 2-Acyl-sn-glycero-3-phosphoethanolamine (n-C14:1) + Water → sn-Glycero-3-phosphoethanolamine + proton + tetradecenoate (n-C14:1) in the cytosol. Lysophospholipase L2 (2-acylglycerophosphoethanolamine, n-C14:1) (EC 3.1.1.5), encoded by 749518.3.peg.1816. MetaNetX MNXR94218.
- 2-Acyl-sn-glycero-3-phosphoethanolamine (n-C16:0) + Water → sn-Glycero-3-phosphoethanolamine + proton + Hexadecanoate (n-C16:0) in the cytosol. Lysophospholipase L2 (2-acylglycerophosphoethanolamine, n-C16:0) (EC 3.1.1.5), encoded by 749518.3.peg.1816. MetaNetX MNXR69370.
- 2-Acyl-sn-glycero-3-phosphoethanolamine (n-C16:1) + Water → sn-Glycero-3-phosphoethanolamine + proton + Hexadecenoate (n-C16:1) in the cytosol. Lysophospholipase L2 (2-acylglycerophosphoethanolamine, n-C16:1) (EC 3.1.1.5), encoded by 749518.3.peg.1816. MetaNetX MNXR94219.
- 2-Acyl-sn-glycero-3-phosphoethanolamine (n-C18:0) + Water → sn-Glycero-3-phosphoethanolamine + proton + octadecanoate (n-C18:0) in the cytosol. Lysophospholipase L2 (2-acylglycerophosphoethanolamine, n-C18:0) (EC 3.1.1.5), encoded by 749518.3.peg.1816. MetaNetX MNXR69371.
- 2-Acyl-sn-glycero-3-phosphoethanolamine (n-C18:1) + Water → sn-Glycero-3-phosphoethanolamine + proton + octadecenoate (n-C18:1) in the cytosol. Lysophospholipase L2 (2-acylglycerophosphoethanolamine, n-C18:1) (EC 3.1.1.5), encoded by 749518.3.peg.1816. MetaNetX MNXR94220.
- 2-Acyl-sn-glycero-3-phosphoglycerol (n-C12:0) + Water → laurate + Glycerophosphoglycerol + proton in the cytosol. Lysophospholipase L2 (2-acylglycerophosphoglycerol, n-C12:0) (EC 3.1.1.5), encoded by 749518.3.peg.1816. MetaNetX MNXR94221.
- 2-Acyl-sn-glycero-3-phosphoglycerol (n-C14:0) + Water → Glycerophosphoglycerol + proton + tetradecanoate (n-C14:0) in the cytosol. Lysophospholipase L2 (2-acylglycerophosphoglycerol, n-C14:0) (EC 3.1.1.5), encoded by 749518.3.peg.1816. MetaNetX MNXR94222.
- 2-Acyl-sn-glycero-3-phosphoglycerol (n-C14:1) + Water → Glycerophosphoglycerol + proton + tetradecenoate (n-C14:1) in the cytosol. Lysophospholipase L2 (2-acylglycerophosphoglycerol, n-C14:1) (EC 3.1.1.5), encoded by 749518.3.peg.1816. MetaNetX MNXR94223.
- 2-Acyl-sn-glycero-3-phosphoglycerol (n-C16:0) + Water → Glycerophosphoglycerol + proton + Hexadecanoate (n-C16:0) in the cytosol. Lysophospholipase L2 (2-acylglycerophosphoglycerol, n-C16:0) (EC 3.1.1.5), encoded by 749518.3.peg.1816. MetaNetX MNXR94224.
- 2-Acyl-sn-glycero-3-phosphoglycerol (n-C16:1) + Water → Glycerophosphoglycerol + proton + Hexadecenoate (n-C16:1) in the cytosol. Lysophospholipase L2 (2-acylglycerophosphoglycerol, n-C16:1) (EC 3.1.1.5), encoded by 749518.3.peg.1816. MetaNetX MNXR94225.
- 2-Acyl-sn-glycero-3-phosphoglycerol (n-C18:0) + Water → Glycerophosphoglycerol + proton + octadecanoate (n-C18:0) in the cytosol. Lysophospholipase L2 (2-acylglycerophosphoglycerol, n-C18:0) (EC 3.1.1.5), encoded by 749518.3.peg.1816. MetaNetX MNXR94226.
- 2-Acyl-sn-glycero-3-phosphoglycerol (n-C18:1) + Water → Glycerophosphoglycerol + proton + octadecenoate (n-C18:1) in the cytosol. Lysophospholipase L2 (2-acylglycerophosphoglycerol, n-C18:1) (EC 3.1.1.5), encoded by 749518.3.peg.1816. MetaNetX MNXR94227.

Subsystem: Glycerophospholipid metabolism